Path2Models BMID000000141964: Chlorocyclohexane and chlorobenzene degradation
Organism: Cyanothece sp. (strain PCC 8802)
7 reactions and 8 genes.
The model assigns no subsystems; reactions are grouped by the KEGG pathway of their KEGG reaction, so a group may be only a fragment of its pathway. Arrows are two-way because the pipeline did not curate directions.

- H2O + trans-dienelactone <-> H(+) + maleylacetate in the intracellular. 4-carboxymethylenebut-2-en-4-olide lactonohydrolase (EC 3.1.1.45), encoded by Cyan8802_0431 or Cyan8802_2805 or Cyan8802_2927 or MetaCyc_GJC3_434_MONOMER or MetaCyc_GJC3_2952_MONOMER or MetaCyc_GJC3_2829_MONOMER.
- H2O + 4-carboxylatomethylenebut-2-en-4-olide <-> H(+) + maleylacetate in the intracellular. 4-Carboxymethylenebut-2-en-4-olide lactonohydrolase (EC 3.1.1.45), encoded by Cyan8802_0431 or Cyan8802_2805 or Cyan8802_2927 or MetaCyc_GJC3_434_MONOMER or MetaCyc_GJC3_2952_MONOMER or MetaCyc_GJC3_2829_MONOMER.
- H(+) + glycolate + Cl(-) <-> chloroacetate + H2O in the intracellular. Chloroacetic acid halidohydrolase (EC 3.8.1.10, 3.8.1.2, 3.8.1.3, 3.8.1.9), encoded by Cyan8802_1373 or MetaCyc_GJC3_3241_MONOMER.
- H2O + 2,5-dichloro-trans-dienelactone <-> H(+) + 2,5-dichloro-4-oxohex-2-enedioate(2-) in the intracellular. 4-carboxymethylenebut-2-en-4-olide lactonohydrolase (EC 3.1.1.45), encoded by Cyan8802_0431 or Cyan8802_2805 or Cyan8802_2927.
- H2O + cis-2-chloro-4-carboxylatomethylenebut-2-en-1,4-olide <-> H(+) + 2-chloromaleylacetate in the intracellular. R05511 (EC 3.1.1.45), encoded by Cyan8802_0431 or Cyan8802_2805 or Cyan8802_2927.
- H2O + protoanemonin <-> H(+) + cis-Acetylacrylate in the intracellular. Protoanemonin lactonohydrolase (EC 3.1.1.45), encoded by Cyan8802_0431 or Cyan8802_2805 or Cyan8802_2927.
- H2O + 2,3,5-Trichlorodienelactone <-> H(+) + 2,3,5-trichloromaleylacetic acid in the intracellular. 2,3,5-trichlorodienelactone lactonohydrolase (EC 3.1.1.45), encoded by Cyan8802_0431 or Cyan8802_2805 or Cyan8802_2927.

Genes: Cyan8802_0431, Cyan8802_2805, Cyan8802_2927, MetaCyc_GJC3_434_MONOMER, MetaCyc_GJC3_2952_MONOMER, MetaCyc_GJC3_2829_MONOMER, Cyan8802_1373, MetaCyc_GJC3_3241_MONOMER